Tepidimicrobiaceae_MAG_03_testmultiplegenomes (TheMEMOLab/SalmonMicrobialGenomeAtlas_SMGA): NAD metabolism
Organism: an organism or community that the file does not name
15 reactions and 16 genes.

1. NAD diphosphatase (NADDP), EC 3.6.1.22, 3.6.1.9
   Water + Nicotinamide adenine dinucleotide → AMP + 2 proton + NMN  (cytosol)
   Genes: Tepidimicrobiaceae_MAG_03__testmultiplegenomes.RAST.CDS.1379

2. nicotinamide-nucleotide adenylyltransferase (NMNAT), EC 2.7.7.1, 2.7.7.18
   ATP + proton + NMN → Nicotinamide adenine dinucleotide + Diphosphate  (cytosol)
   Genes: Tepidimicrobiaceae_MAG_03__testmultiplegenomes.RAST.CDS.625

3. Nicotinamide-D-Ribonucleotide Amidohydrolase (r0527)
   Water + NMN ⇌ Ammonium + Nicotinate D-ribonucleotide  (cytosol)
   Genes: Tepidimicrobiaceae_MAG_03__testmultiplegenomes.RAST.CDS.1932

4. Nicotinate-Nucleotide Adenylyltransferase (NNATr), EC 2.7.7.1, 2.7.7.18
   ATP + proton + Nicotinate D-ribonucleotide → Deamino-NAD+ + Diphosphate  (cytosol)
   Genes: Tepidimicrobiaceae_MAG_03__testmultiplegenomes.RAST.CDS.625

5. NAD synthase (nh3) (NADS1), EC 6.3.1.5, 6.3.5.1
   ATP + Deamino-NAD+ + Ammonium → AMP + proton + Nicotinamide adenine dinucleotide + Diphosphate  (cytosol)
   Genes: Tepidimicrobiaceae_MAG_03__testmultiplegenomes.RAST.CDS.1303 or Tepidimicrobiaceae_MAG_03__testmultiplegenomes.RAST.CDS.857

6. Nicotinate-nucleotide dimethylbenzimidazole phosphoribosyltransferase (NNDMBRT), EC 2.4.2.21
   5,6-Dimethylbenzimidazole + Nicotinate D-ribonucleotide → N1-(5-Phospho-alpha-D-ribosyl)-5,6-dimethylbenzimidazole + proton + Nicotinate  (cytosol)

7. nicotinic acid mononucleotide pyrophosphorylase (NAMNPP), EC 6.3.4.21
   ATP + Water + Nicotinate + 5-Phospho-alpha-D-ribose 1-diphosphate → ADP + Nicotinate D-ribonucleotide + hydrogenphosphate + Diphosphate  (cytosol)
   Genes: Tepidimicrobiaceae_MAG_03__testmultiplegenomes.RAST.CDS.1106 or Tepidimicrobiaceae_MAG_03__testmultiplegenomes.RAST.CDS.1304

8. Nicotinate D-Ribonucleotide Phosphohydrolase (NT5C), EC 3.1.3.-, 3.1.3.5
   Water + Nicotinate D-ribonucleotide → Nicotinate D-ribonucleoside + hydrogenphosphate  (cytosol)
   Genes: Tepidimicrobiaceae_MAG_03__testmultiplegenomes.RAST.CDS.211

9. nucleotide phosphatase (NP1_r), EC 2.4.2.1
   proton + Nicotinate + alpha-D-Ribose 1-phosphate ⇌ Nicotinate D-ribonucleoside + hydrogenphosphate  (cytosol)
   Genes: Tepidimicrobiaceae_MAG_03__testmultiplegenomes.RAST.CDS.1055 or Tepidimicrobiaceae_MAG_03__testmultiplegenomes.RAST.CDS.1075

10. NAPRTase (NAPRT), EC 2.4.2.11
   proton + Nicotinate + 5-Phospho-alpha-D-ribose 1-diphosphate → Nicotinate D-ribonucleotide + Diphosphate  (cytosol)
   Genes: Tepidimicrobiaceae_MAG_03__testmultiplegenomes.RAST.CDS.1106 or Tepidimicrobiaceae_MAG_03__testmultiplegenomes.RAST.CDS.1304

11. NAD Kinase (NADK), EC 2.7.1.23
   ATP + Nicotinamide adenine dinucleotide → ADP + proton + Nicotinamide adenine dinucleotide phosphate  (cytosol)
   Genes: Tepidimicrobiaceae_MAG_03__testmultiplegenomes.RAST.CDS.1871

12. NAD kinase (dTTP) (NADK2), EC 2.7.1.23
   dTTP + Nicotinamide adenine dinucleotide → dTDP + proton + Nicotinamide adenine dinucleotide phosphate  (cytosol)
   Genes: Tepidimicrobiaceae_MAG_03__testmultiplegenomes.RAST.CDS.1871

13. NADH peroxidase (NPR)
   Hydrogen peroxide + proton + Nicotinamide adenine dinucleotide - reduced → 2 Water + Nicotinamide adenine dinucleotide  (cytosol)
   Genes: Tepidimicrobiaceae_MAG_03__testmultiplegenomes.RAST.CDS.313 or Tepidimicrobiaceae_MAG_03__testmultiplegenomes.RAST.CDS.314

14. Purine-Nucleoside Phosphorylase (PNP), EC 2.4.2, 2.4.2.1
   hydrogenphosphate + N-Ribosylnicotinamide ⇌ proton + Nicotinamide + alpha-D-Ribose 1-phosphate  (cytosol)
   Genes: Tepidimicrobiaceae_MAG_03__testmultiplegenomes.RAST.CDS.1055 or Tepidimicrobiaceae_MAG_03__testmultiplegenomes.RAST.CDS.1075

15. nicotinamidase (NNAM), EC 3.5.1.19
   Water + Nicotinamide → Nicotinate + Ammonium  (cytosol)
   Genes: Tepidimicrobiaceae_MAG_03__testmultiplegenomes.RAST.CDS.741 or Tepidimicrobiaceae_MAG_03__testmultiplegenomes.RAST.CDS.418 or Tepidimicrobiaceae_MAG_03__testmultiplegenomes.RAST.CDS.740